KBase model GCF_001307195.1: Fatty Acid Degradation
Organism: Acinetobacter equi
6 reactions and 14 genes.
The model file names no subsystems; reactions are grouped by the subsystem or pathway that their identifiers have in BiGG, VMH, KEGG or MetaCyc, so a group may be only a fragment of its pathway.

- NAD + (S)-3-Hydroxybutyryl-CoA <=> NADH + H+ + Acetoacetyl-CoA in the cytosol. (S)-3-Hydroxybutanoyl-CoA:NAD+ oxidoreductase (EC 1.1.1.211, 1.1.1.35), encoded by AOY20_RS12345 and AOY20_RS02660 and AOY20_RS13460 and AOY20_RS11490.
- 2 Acetyl-CoA <=> CoA + Acetoacetyl-CoA in the cytosol. Acetyl-CoA:acetyl-CoA C-acetyltransferase (EC 2.3.1.9), encoded by (AOY20_RS10465 and AOY20_RS07325 and AOY20_RS02665) or (AOY20_RS07195 and AOY20_RS10465 and AOY20_RS13455 and AOY20_RS11265 and AOY20_RS11500 and AOY20_RS07325 and AOY20_RS02665).
- NADH + H+ + (2E)-Octenoyl-CoA => NAD + Octanoyl-CoA in the cytosol. acyl-CoA dehydrogenase (octanoyl-CoA), encoded by AOY20_RS11405.
- NADH + H+ + (2E)-Tetradecenoyl-CoA => NAD + Myristoyl-CoA in the cytosol. acyl-CoA dehydrogenase (tetradecanoyl-CoA), encoded by AOY20_RS11405.
- (S)-3-Hydroxybutyryl-CoA <=> (R)-3-Hydroxybutanoyl-CoA in the cytosol. (S)-3-Hydroxybutanoyl-CoA 3-epimerase (EC 5.1.2.3), encoded by AOY20_RS12345 and AOY20_RS02660 and AOY20_RS11490.
- (S)-3-Hydroxybutyryl-CoA <=> H2O + Crotonyl-CoA in the cytosol. (S)-3-Hydroxybutanoyl-CoA hydro-lyase (EC 4.2.1.-, 4.2.1.17, 4.2.1.55), encoded by AOY20_RS06270 and AOY20_RS02660 and AOY20_RS13765 and AOY20_RS12345 and AOY20_RS11490.